AGORA2 Escherichia coli P0304816 7: Glycine, serine, alanine, and threonine metabolism
Organism: Escherichia coli P0304816 7
22 reactions and 28 genes.

1. Aminoacetone:Oxygen Oxidoreductase (Deaminating) (Flavin-Containing), EC 1.4.3.21, 1.4.3.4, 1.4.3.6
   ammonioacetone + H2O + O2 -> Hydrogen peroxide + methylglyoxal + Ammonium  (cytosol)
   Genes: ECP03048167_RS07460

2. aspartate kinase, irreversible
   L-aspartate + ATP -> 4-Phospho-L-aspartate + ADP  (cytosol)
   Genes: 1116183.3.4333.peg or 1116183.3.4411.peg or 1116183.3.4880.peg

3. aspartate-semialdehyde dehydrogenase, EC 1.2.1.11
   L-Aspartate 4-semialdehyde + NADP+ + phosphate <-> 4-Phospho-L-aspartate + H+ + NADPH  (cytosol)
   Genes: 1116183.3.2459_2.peg or 1116183.3.3715_2.peg

4. choline dehydrogenase, EC 1.1.1.-, 1.1.1.1
   Choline + NAD+ -> betaine aldehyde + H+ + NADH  (cytosol)
   Genes: ECP03048167_RS01505

5. betaine-aldehyde dehydrogenase, EC 1.2.1.8
   betaine aldehyde + H2O + NAD+ -> glycine betaine + 2 H+ + NADH  (cytosol)
   Genes: ECP03048167_RS01510

6. betaine-aldehyde dehydrogenase, EC 1.2.1.8
   betaine aldehyde + H2O + NADP+ -> glycine betaine + 2 H+ + NADPH  (cytosol)
   Genes: ECP03048167_RS01510

7. homoserine dehydrogenase (NADH), EC 1.1.1.3
   L-homoserine + NAD+ <-> L-Aspartate 4-semialdehyde + H+ + NADH  (cytosol)
   Genes: 1116183.3.4333_1.peg or 1116183.3.4880_1.peg

8. homoserine dehydrogenase (NADPH), EC 1.1.1.3
   L-homoserine + NADP+ <-> L-Aspartate 4-semialdehyde + H+ + NADPH  (cytosol)
   Genes: 1116183.3.4333.peg or 1116183.3.4880.peg

9. homoserine kinase, EC 2.7.1.39
   ATP + L-homoserine -> ADP + H+ + O-phosphonato-L-homoserine(2-)  (cytosol)
   Genes: 1116183.3.4881_6.peg

10. Threonine Synthase, EC 4.2.3.1
   H2O + O-phosphonato-L-homoserine(2-) -> phosphate + L-threonine  (cytosol)
   Genes: 1116183.3.4882.peg

11. Threonine aldolase
   L-threonine -> Acetaldehyde + Glycine  (cytosol)
   Genes: 1116183.3.813.peg

12. glycine-cleavage complex, EC 1.4.4.2
   Glycine + H+ + Lipoylprotein -> S-Aminomethyldihydrolipoylprotein + CO2  (cytosol)
   Genes: ECP03048167_RS16125

13. glycine cleavage complex, EC 2.1.2.10
   S-Aminomethyldihydrolipoylprotein + 5,6,7,8-Tetrahydrofolate -> Dihydrolipolprotein + 5,10-Methylenetetrahydrofolate + Ammonium  (cytosol)
   Genes: ECP03048167_RS16135 and ECP03048167_RS16130

14. glycine-cleavage complex, EC 1.8.1.4
   Dihydrolipolprotein + NAD+ -> H+ + Lipoylprotein + NADH  (cytosol)
   Genes: ECP03048167_RS00400 or (ECP03048167_RS16130 and ECP03048167_RS16125) or (unknown gene and ECP03048167_RS16130 and unknown gene)

15. Glycine Hydroxymethyltransferase, Reversible, EC 2.1.2.1
   L-serine + 5,6,7,8-Tetrahydrofolate <-> Glycine + H2O + 5,10-Methylenetetrahydrofolate  (cytosol)
   Genes: 1116183.3.2749.peg

16. glycine C-acetyltransferase, EC 2.3.1.29
   Acetyl-CoA + Glycine <-> L-2-amino-3-oxobutanoic acid + CoA  (cytosol)
   Genes: 1116183.3.3268_5.peg or 1116183.3.3986_4.peg

17. L-threonine dehydrogenase, EC 1.1.1.103
   NAD+ + L-threonine -> L-2-amino-3-oxobutanoic acid + H+ + NADH  (cytosol)
   Genes: 1116183.3.3985.peg

18. L-Threonine Deaminase, EC 4.3.1.19
   L-threonine -> 2-Oxobutanoate + Ammonium  (cytosol)
   Genes: 1116183.3.3407_2.peg or 1116183.3.4141_3.peg

19. 3-Phospho-D-glycerateNAD+ 2-oxidoreductase, EC 1.1.1.95
   3-Phospho-D-glycerate + NAD+ <-> 3-phosphonatooxypyruvate(3-) + H+ + NADH  (cytosol)
   Genes: 1116183.3.1041.peg

20. Phosphoserine Transaminase, EC 2.6.1.52
   3-phosphonatooxypyruvate(3-) + L-glutamate -> 2-Oxoglutarate + O-Phospho-L-serine  (cytosol)
   Genes: 1116183.3.851_2.peg

21. Phosphoserine Phosphatase (L-Serine), EC 3.1.3.3
   H2O + O-Phospho-L-serine -> phosphate + L-serine  (cytosol)
   Genes: 1116183.3.2759_6.peg or 1116183.3.4863_4.peg

22. d_Serine deaminase, EC 4.3.1.18
   D-serine -> Ammonium + Pyruvate  (cytosol)
   Genes: ECP03048167_RS12655

Genes: ECP03048167_RS07460, 1116183.3.2459_2.peg, 1116183.3.3715_2.peg, 1116183.3.4333.peg, 1116183.3.4411.peg, 1116183.3.4880.peg, ECP03048167_RS01510, ECP03048167_RS01505, ECP03048167_RS16125, ECP03048167_RS16135, ECP03048167_RS16130, ECP03048167_RS00400, 1116183.3.2749.peg, 1116183.3.3268_5.peg, 1116183.3.3986_4.peg, 1116183.3.4333_1.peg, 1116183.3.4880_1.peg, 1116183.3.4881_6.peg, 1116183.3.1041.peg, 1116183.3.851_2.peg, 1116183.3.2759_6.peg, 1116183.3.4863_4.peg, ECP03048167_RS12655, 1116183.3.813.peg, 1116183.3.3985.peg, 1116183.3.3407_2.peg, 1116183.3.4141_3.peg, 1116183.3.4882.peg